Zeatin biosynthesis in Aeromonas veronii AER397
Subsystem of AGORA2 Aeromonas veronii AER397, a genome-scale metabolic model of Aeromonas veronii AER397, version 2.01. It holds 3 reactions and 4 genes.

reaction | equation | compartment | EC | gene rule | PMID
2IPDPIPT: 2-Isopentenyl-diphosphate:ATP delta2-isopentenyltransferase | ATP + Dimethylallyl diphosphate + H+ ⇌ Isopentenyladenosine-5-triphosphate + Diphosphate | cytosol | - | HMPREF1169_RS02750 or WP_005349538.1 | -
ASAL: O-Acetyl-L-serine acetate-lyase (adding N6-substituted adenine) | O-Acetyl-L-serine + trans-Zeatin ⇌ Acetate + H+ + Lupinate | cytosol | - | aroG or WP_005353109.1 | -
IPDPIPT: 2-Isopentenyl-diphosphate:ADP delta2-isopentenyltransferase | ADP + Dimethylallyl diphosphate + H+ ⇌ Isopnetenyladenosine-5-diphosphate + Diphosphate | cytosol | - | HMPREF1169_RS02750 or WP_005349538.1 | -

Genes: HMPREF1169_RS02750, WP_005349538.1, aroG, WP_005353109.1